AGORA2 Bacillus cereus HuA2 9: Galactose metabolism
Organism: Bacillus cereus HuA2 9
7 reactions and 18 genes.

1. 2-dehydro-3-deoxy-6-phosphogalactonate aldolase, EC 4.1.2.21
   2-Dehydro-3-deoxy-D-galactonate 6-phosphate <=> Glyceraldehyde 3-phosphate + Pyruvate  (cytosol)
   Genes: IG9_RS26195 or WP_016093702.1 or WP_000532269.1

2. Tagatose-bisphosphate aldolase, EC 4.1.2.40
   D-Tagatose 1,6-biphosphate <=> Dihydroxyacetone phosphate + Glyceraldehyde 3-phosphate  (cytosol)
   Genes: IG9_RS15795

3. UTP-Glucose-1-Phosphate Uridylyltransferase, EC 2.7.7.9
   D-Glucose 1-phosphate + H+ + UTP <=> Diphosphate + UDPglucose  (cytosol)
   Genes: WP_016093988.1 or IG9_RS23035 or WP_002015869.1 or IG9_RS28095

4. UDPglucose 4-Epimerase, EC 5.1.3.2
   UDPglucose <=> UDP-D-galactose(2-)  (cytosol)
   Genes: WP_002016440.1 or WP_016093397.1 or IG9_RS27840 or WP_002125175.1 or IG9_RS18845 or IG9_RS25585 or IG9_RS25610

5. 3-Ketolactose galactohydrolase
   3-Ketolactose + H2O <=> 3-Keto-beta-D-galactose + beta D-glucose  (cytosol)
   Genes: WP_016092165.1 or IG9_RS22900

6. b-galactosidase, EC 3.2.1.23
   H2O + Lactose => D-Galactose + D-glucose  (cytosol)
   Genes: (WP_016092165.1 or IG9_RS22900) or (IG9_RS22900 or WP_016092165.1)

7. 1,4-Lactone hydroxyacylhydrolase
   1,4-Lactone + H2O <=> 4-Hydroxyacid + H+  (cytosol)
   Genes: WP_002138884.1